One subsystem of Balneolota (hariszaf/metabolic_toy_model), a genome-scale metabolic model of an organism or community that the file does not name: 59 reactions and 32 genes.
The model file names no subsystems; reactions are grouped by the subsystem or pathway that their identifiers have in BiGG, VMH, KEGG or MetaCyc, so a group may be only a fragment of its pathway.

1. ATP:CMP phosphotransferase, EC 2.7.4.14, 2.7.4.25
   ATP + CMP + H+ ⇌ ADP + CDP  (cytosol)
   Genes: ENSB:2dhkITyRdfZgfpv

2. 2'-Deoxycytidine diphosphate:oxidized-thioredoxin 2'-oxidoreductase, EC 1.17.4.1
   CDP + trdrd → H2O + dCDP + trdox  (cytosol)
   Genes: ENSB:kkF9ZCFkih2dnCv or ENSB:YYxIcRwNZNzcXg_

3. ATP:dCDP phosphotransferase, EC 2.7.4.6
   ATP + dCDP ⇌ ADP + dCTP  (cytosol)
   Genes: ENSB:g6joE7ZnJuB1vFY

4. dCTP:cytidine 5'-phosphotransferase, EC 2.7.1.48
   dCTP + Cytidine ⇌ CMP + H+ + dCDP  (cytosol)
   Genes: ENSB:mmI4_-R9z8KUyt8

5. ATP:dCMP phosphotransferase, EC 2.7.4.14, 2.7.4.25
   ATP + H+ + dCMP ⇌ ADP + dCDP  (cytosol)
   Genes: ENSB:2dhkITyRdfZgfpv

6. dCTP:uridine 5'-phosphotransferase, EC 2.7.1.48
   Uridine + dCTP ⇌ H+ + UMP + dCDP  (cytosol)
   Genes: ENSB:mmI4_-R9z8KUyt8

7. dATP:uridine 5'-phosphotransferase, EC 2.7.1.48
   dATP + Uridine ⇌ H+ + UMP + dADP  (cytosol)
   Genes: ENSB:mmI4_-R9z8KUyt8

8. Uridine 5'-monophosphate phosphohydrolase, EC 3.1.3.5
   H2O + UMP → Phosphate + Uridine  (cytosol)
   Genes: ENSB:zqHF8siyQ_ifk67 or ENSB:hOLqI_ttlWEH_cC or ENSB:fCnzYWvXoMHFZUz

9. dTTP:uridine 5'-phosphotransferase, EC 2.7.1.48
   Uridine + TTP → H+ + UMP + dTDP  (cytosol)
   Genes: ENSB:mmI4_-R9z8KUyt8

10. dGTP:uridine 5'-phosphotransferase, EC 2.7.1.48
   dGTP + Uridine ⇌ H+ + UMP + dGDP  (cytosol)
   Genes: ENSB:mmI4_-R9z8KUyt8

11. ATP:UMP phosphotransferase, EC 2.7.4.14, 2.7.4.22, 2.7.4.4
   ATP + H+ + UMP ⇌ ADP + UDP  (cytosol)
   Genes: ENSB:SEt_hYI446ZP3Mj

12. dUTP:uridine 5'-phosphotransferase, EC 2.7.1.48
   Uridine + dUTP ⇌ H+ + UMP + dUDP  (cytosol)
   Genes: ENSB:mmI4_-R9z8KUyt8

13. ITP:uridine 5'-phosphotransferase, EC 2.7.1.48
   ITP + Uridine ⇌ H+ + IDP + UMP  (cytosol)
   Genes: ENSB:mmI4_-R9z8KUyt8

14. ITP:cytidine 5'-phosphotransferase, EC 2.7.1.48
   ITP + Cytidine ⇌ CMP + H+ + IDP  (cytosol)
   Genes: ENSB:mmI4_-R9z8KUyt8

15. dUTP:cytidine 5'-phosphotransferase, EC 2.7.1.48
   dUTP + Cytidine ⇌ CMP + H+ + dUDP  (cytosol)
   Genes: ENSB:mmI4_-R9z8KUyt8

16. ATP:dUDP phosphotransferase, EC 2.7.4.6
   ATP + dUDP ⇌ ADP + dUTP  (cytosol)
   Genes: ENSB:g6joE7ZnJuB1vFY

17. dUTP nucleotidohydrolase, EC 3.6.1.19, 3.6.1.23
   H2O + dUTP → PPi + 2 H+ + dUMP  (cytosol)
   Genes: ENSB:yAPSC5uXAvZMglY

18. ATP:dUMP phosphotransferase, EC 2.7.4.4, 2.7.4.9
   ATP + H+ + dUMP ⇌ ADP + dUDP  (cytosol)
   Genes: ENSB:lLRGbt1RaRwQ_Pl

19. 2'-Deoxyuridine 5'-monophosphate phosphohydrolase, EC 3.1.3.5
   H2O + dUMP → Phosphate + Deoxyuridine  (cytosol)
   Genes: ENSB:zqHF8siyQ_ifk67 or ENSB:hOLqI_ttlWEH_cC or ENSB:fCnzYWvXoMHFZUz or ENSB:fCnzYWvXoMHFZUz

20. ATP:deoxyuridine 5'-phosphotransferase, EC 2.7.1.21
   ATP + Deoxyuridine → ADP + H+ + dUMP  (cytosol)
   Genes: ENSB:qfA_qbcYR88j81L

21. 5,10-Methylenetetrahydrofolate:dUMP C-methyltransferase, EC 2.1.1.45
   5-10-Methylenetetrahydrofolate + dUMP → dTMP + Dihydrofolate  (cytosol)
   Genes: ENSB:JavIirbb8tXlz8z

22. Thymidylate 5'-phosphohydrolase, EC 3.1.3.35, 3.1.3.5
   H2O + dTMP → Phosphate + Thymidine  (cytosol)
   Genes: ENSB:fCnzYWvXoMHFZUz or ENSB:zqHF8siyQ_ifk67 or ENSB:hOLqI_ttlWEH_cC

23. thymidine:phosphate deoxy-alpha-D-ribosyltransferase, EC 2.4.2.2, 2.4.2.4
   Phosphate + Thymidine ⇌ Thymine + deoxyribose-1-phosphate  (cytosol)
   Genes: ENSB:n_Zz25JXSkPI_qB or ENSB:TpqRe8uI4xUCcfb

24. deoxyuridine:orthophosphate 2-deoxy-D-ribosyltransferase, EC 2.4.2.1, 2.4.2.23, 2.4.2.3
   Phosphate + Deoxyuridine ⇌ Uracil + deoxyribose-1-phosphate  (cytosol)
   Genes: ENSB:n_Zz25JXSkPI_qB or ENSB:ZSg7ujbCJxgt0jg or ENSB:suMjm2a2b0W5PA-

25. UMP:diphosphate phospho-alpha-D-ribosyltransferase, EC 2.4.2.9
   Uracil + PRPP → PPi + H+ + UMP  (cytosol)
   Genes: (ENSB:amo7T67XVDOfk7L or ENSB:PvgvaTv3D-pfXnx) and ENSB:64awEia7_stJ26I

26. Uridine:phosphate alpha-D-ribosyltransferase, EC 2.4.2.2, 2.4.2.3
   Phosphate + Uridine ⇌ Uracil + Ribose 1-phosphate  (cytosol)
   Genes: ENSB:n_Zz25JXSkPI_qB

27. Cytidine:orthophosphate alpha-D-ribosyltransferase, EC 2.4.2.2
   Phosphate + Cytidine ⇌ Cytosine + Ribose 1-phosphate  (cytosol)
   Genes: ENSB:n_Zz25JXSkPI_qB

28. ATP:thymidine 5'-phosphotransferase, EC 2.7.1.21
   ATP + Thymidine → ADP + H+ + dTMP  (cytosol)
   Genes: ENSB:qfA_qbcYR88j81L

29. ATP:dTMP phosphotransferase, EC 2.7.4.12, 2.7.4.13, 2.7.4.9
   ATP + H+ + dTMP ⇌ ADP + dTDP  (cytosol)
   Genes: ENSB:lLRGbt1RaRwQ_Pl

30. ATP:dTDP phosphotransferase, EC 2.7.4.6
   ATP + dTDP ⇌ ADP + TTP  (cytosol)
   Genes: ENSB:g6joE7ZnJuB1vFY

31. dTTP:cytidine 5'-phosphotransferase, EC 2.7.1.48
   TTP + Cytidine → CMP + H+ + dTDP  (cytosol)
   Genes: ENSB:mmI4_-R9z8KUyt8

32. dGTP:cytidine 5'-phosphotransferase, EC 2.7.1.48
   dGTP + Cytidine ⇌ CMP + H+ + dGDP  (cytosol)
   Genes: ENSB:mmI4_-R9z8KUyt8

33. UTP:uridine 5'-phosphotransferase, EC 2.7.1.48
   UTP + Uridine → UDP + H+ + UMP  (cytosol)
   Genes: ENSB:mmI4_-R9z8KUyt8

34. GTP:uridine 5'-phosphotransferase, EC 2.7.1.48
   GTP + Uridine → GDP + H+ + UMP  (cytosol)
   Genes: ENSB:mmI4_-R9z8KUyt8

35. ATP:uridine 5'-phosphotransferase, EC 2.7.1.48
   ATP + Uridine → ADP + H+ + UMP  (cytosol)
   Genes: ENSB:mmI4_-R9z8KUyt8

36. dATP:cytidine 5'-phosphotransferase, EC 2.7.1.48
   dATP + Cytidine ⇌ CMP + H+ + dADP  (cytosol)
   Genes: ENSB:mmI4_-R9z8KUyt8

37. dCTP aminohydrolase, EC 3.5.4.13
   H2O + H+ + dCTP → NH3 + dUTP  (cytosol)
   Genes: ENSB:ordrHtx3On-RUSa

38. NADPH:oxidized-thioredoxin oxidoreductase, EC 1.6.4.5, 1.8.1.9
   NADPH + H+ + trdox ⇌ NADP + trdrd  (cytosol)
   Genes: ENSB:QksJbkazfFC4u9M or ENSB:cJZesBUVj02Ahwl

39. 2'-Deoxyuridine 5'-diphosphate:oxidized-thioredoxin 2'-oxidoreductase, EC 1.17.4.1
   UDP + trdrd → H2O + dUDP + trdox  (cytosol)
   Genes: ENSB:kkF9ZCFkih2dnCv or ENSB:YYxIcRwNZNzcXg_

40. ATP:CDP phosphotransferase, EC 2.7.4.6
   ATP + CDP ⇌ ADP + CTP  (cytosol)
   Genes: ENSB:g6joE7ZnJuB1vFY

41. CTP aminohydrolase, EC 3.5.4.13
   H2O + CTP + H+ → NH3 + UTP  (cytosol)
   Genes: ENSB:ordrHtx3On-RUSa

42. Uridine triphosphate pyrophosphohydrolase, EC 3.6.1.19, 3.6.1.8
   H2O + UTP → PPi + 2 H+ + UMP  (cytosol)
   Genes: ENSB:ZUz2K_EYuUJBDeB

43. UTP:L-glutamine amido-ligase (ADP-forming), EC 6.3.4.2
   H2O + ATP + L-Glutamine + UTP → ADP + Phosphate + L-Glutamate + CTP + 2 H+  (cytosol)
   Genes: ENSB:xCp7XHA6OhDOr67

44. CTP diphosphohydrolase (diphosphate-forming), EC 3.6.1.-, 3.6.1.65, 3.6.1.8
   H2O + CTP → PPi + CMP + 2 H+  (cytosol)
   Genes: ENSB:ZUz2K_EYuUJBDeB

45. UTP:ammonia ligase(ADP-forming), EC 6.3.4.2
   ATP + NH3 + UTP → ADP + Phosphate + CTP + 2 H+  (cytosol)
   Genes: ENSB:xCp7XHA6OhDOr67

46. UTP:cytidine 5'-phosphotransferase, EC 2.7.1.48
   UTP + Cytidine → UDP + CMP + H+  (cytosol)
   Genes: ENSB:mmI4_-R9z8KUyt8

47. ATP:UDP phosphotransferase, EC 2.7.4.6
   ATP + UDP ⇌ ADP + UTP  (cytosol)
   Genes: ENSB:g6joE7ZnJuB1vFY

48. ATP:2'-deoxy-5-hydroxymethylcytidine-5'-diphosphate phosphotransferase, EC 2.7.4.6
   ATP + 2'-Deoxy-5-hydroxymethylcytidine-5'-diphosphate → ADP + 2'-Deoxy-5-hydroxymethylcytidine-5'-triphosphate  (cytosol)
   Genes: ENSB:g6joE7ZnJuB1vFY

49. 2'-Deoxycytidine 5'-monophosphate phosphohydrolase, EC 3.1.3.-, 3.1.3.5
   H2O + dCMP → Phosphate + Deoxycytidine  (cytosol)
   Genes: ENSB:zqHF8siyQ_ifk67 or ENSB:hOLqI_ttlWEH_cC or ENSB:fCnzYWvXoMHFZUz

50. Deoxycytidine aminohydrolase, EC 3.5.4.14, 3.5.4.5
   H2O + H+ + Deoxycytidine → NH3 + Deoxyuridine  (cytosol)
   Genes: ENSB:ZIufCEmAEbirxZ-

51. Orotidine-5'-phosphate:diphosphate phospho-alpha-D-ribosyl-transferase, EC 2.4.2.10
   PRPP + Orotate → PPi + H+ + Orotidylic acid  (cytosol)
   Genes: ENSB:d7fnbTx2tnhuD_T

52. orotidine-5'-phosphate carboxy-lyase (UMP-forming), EC 4.1.1.23
   H+ + Orotidylic acid → CO2 + UMP  (cytosol)
   Genes: ENSB:ikM9vE4fj_3JXfK

53. (S)-Dihydroorotate amidohydrolase, EC 3.5.2.3
   H2O + S-Dihydroorotate ⇌ H+ + N-Carbamoyl-L-aspartate  (cytosol)
   Genes: ENSB:7suBA-6-nEzs3vz

54. Cytidine-5'-monophosphate phosphohydrolase, EC 3.1.3.5, 3.1.3.91
   H2O + CMP → Phosphate + Cytidine  (cytosol)
   Genes: ENSB:fCnzYWvXoMHFZUz or ENSB:zqHF8siyQ_ifk67 or ENSB:hOLqI_ttlWEH_cC

55. GTP:cytidine 5'-phosphotransferase, EC 2.7.1.-, 2.7.1.48
   GTP + Cytidine → GDP + CMP + H+  (cytosol)
   Genes: ENSB:mmI4_-R9z8KUyt8

56. ATP:cytidine 5'-phosphotransferase, EC 2.7.1.-, 2.7.1.213, 2.7.1.48
   ATP + Cytidine → ADP + CMP + H+  (cytosol)
   Genes: ENSB:mmI4_-R9z8KUyt8

57. Cytidine aminohydrolase, EC 3.5.4.5
   H2O + H+ + Cytidine → NH3 + Uridine  (cytosol)
   Genes: ENSB:ZIufCEmAEbirxZ-

58. hydrogen-carbonate:L-glutamine amido-ligase (ADP-forming, carbamate-phosphorylating), EC 6.3.5.5
   H2O + 2 ATP + L-Glutamine + H2CO3 → 2 ADP + Phosphate + L-Glutamate + 2 H+ + Carbamoylphosphate  (cytosol)
   Genes: ENSB:Fe4YJR4fnuJ9LCL and ENSB:47Hw24eIqK3gfgV

59. Carbamoyl-phosphate:L-aspartate carbamoyltransferase, EC 2.1.3.2
   L-Aspartate + Carbamoylphosphate → Phosphate + H+ + N-Carbamoyl-L-aspartate  (cytosol)
   Genes: ENSB:3r8DjBSmfCwaOXT

Subsystem: Pyrimidine metabolism